# Cobalamin transport and metabolism - Sulfitobacter sp. OXR-159
KEGG pathway sulq04980
Organism: Sulfitobacter sp. OXR-159 (Prokaryotes > Bacteria > Alphaproteobacteria > Sulfitobacter)
The steps and any description are KEGG's general ones. This genome's genes are matched to them by orthology.
Only part of this genome's gene assignments is listed here.
Class: Organismal Systems > Digestive system

Interactions and regulation (reference wiring, genes placed by orthology):
- Key: -> activation, -| inhibition, => induced expression, =| repressed expression, --- binding, -+- dissociation, ..> indirect effect, -/- lost interaction, ... state change.
- Cobamide coenzyme -> scpA

Genes:
- scpA (T8A63_04785): methylmalonyl-CoA mutase [K01847; EC 5.4.99.2]
